SRR9222246.asm1 (Gibbons-Lab/2021_microbiome_course_data): Transport, ABC system
Organism: an organism or community that the file does not name
3 reactions and 6 genes.
The model file names no subsystems; reactions are grouped by the subsystem or pathway that their identifiers have in BiGG, VMH, KEGG or MetaCyc, so a group may be only a fragment of its pathway.

- 4-Aminobutanoate [periplasm] + ATP [cytosol] + H2O [cytosol] => 4-Aminobutanoate [cytosol] + ADP [cytosol] + H+ [cytosol] + Phosphate [cytosol]. GABA transport via ABC system  periplasm, encoded by k141_18_201 and k141_26_59.
- ATP [cytosol] + H2O [cytosol] + Phenylacetaldehyde [periplasm] => ADP [cytosol] + H+ [cytosol] + Phenylacetaldehyde [cytosol] + Phosphate [cytosol]. Phenylacetaldehyde transport via ABC system  periplasm, encoded by k141_26_38.
- ATP [cytosol] + H2O [cytosol] + Urea [periplasm] => ADP [cytosol] + H+ [cytosol] + Phosphate [cytosol] + Urea [cytosol]. Urea transport via ABC system (periplasm), encoded by k141_141_206 and k141_141_208 and k141_141_209. Rhea 32803, 32804; MetaNetX MNXR105155.

Genes: k141_18_201, k141_26_59, k141_26_38, k141_141_206, k141_141_208, k141_141_209